Galactose metabolism - Helicobacter pylori UM066
KEGG pathway hpyu00052
Organism: Helicobacter pylori UM066 (Prokaryotes > Bacteria > Campylobacterota > Helicobacter)
Genes are placed on KEGG's reference pathway by orthology. The organism may not use every step.
Class: Metabolism > Carbohydrate metabolism

Reactions:
UDP-alpha-D-galactose <=> UDP-glucose. UDP-glucose <=> UDP-alpha-D-galactose (R00291, EC 5.1.3.2). Catalysed by UDP-glucose 4-epimerase: K751_02185.
alpha-D-Glucose <=> alpha-D-Glucose 6-phosphate. ATP + alpha-D-Glucose <=> ADP + alpha-D-Glucose 6-phosphate (R01786, EC 2.7.1.2). Catalysed by glucokinase: K751_02140.
D-Glucose 1-phosphate <=> UDP-glucose. UTP + D-Glucose 1-phosphate <=> Diphosphate + UDP-glucose (R00289, EC 2.7.7.9). Catalysed by UTP--glucose-1-phosphate uridylyltransferase: K751_04150.
D-Glucose 1-phosphate <=> alpha-D-Glucose 6-phosphate (R00959, EC 5.4.2.2). Catalysed by phosphomannomutase / phosphoglucomutase: K751_01230.
